Tropane, piperidine and pyridine alkaloid biosynthesis in Thermotoga maritima (strain ATCC 43589 / MSB8 / DSM 3109 / JCM 10099)
Subsystem of Path2Models BMID000000140535, a genome-scale metabolic model of Thermotoga maritima (strain ATCC 43589 / MSB8 / DSM 3109 / JCM 10099). It holds 2 reactions and 6 genes.
The model assigns no subsystems; reactions are grouped by the KEGG pathway of their KEGG reaction, so a group may be only a fragment of its pathway. Arrows are two-way because the pipeline did not curate directions.

1. L-Phenylalanine:2-oxoglutarate aminotransferase, EC 2.6.1.1, 2.6.1.24, 2.6.1.42, 2.6.1.5, 2.6.1.57, 2.6.1.58, 2.6.1.60, 2.6.1.7, 2.6.1.9
   2-oxoglutarate + L-phenylalanine <=> keto-phenylpyruvate + L-glutamate  (intracellular)
   Genes: TM1040 or TM1255 or TM1698 or MetaCyc_GC6P_1286_MONOMER or MetaCyc_GC6P_1437_MONOMER or MetaCyc_GC6P_1746_MONOMER
   KEGG R00694

2. L-phenylalanine:pyruvate aminotransferase, EC 2.6.1.58
   pyruvate + L-phenylalanine <=> keto-phenylpyruvate + L-alanine zwitterion  (intracellular)
   Genes: TM1040 or TM1255 or TM1698
   KEGG R00692